Pathway: Porphyrin metabolism - Nocardioides sp. TF02-7
KEGG pathway nof00860
Organism: Nocardioides sp. TF02-7 (Prokaryotes > Bacteria > Actinomycetota > Nocardioides)
Derived from the reference map by orthology, which does not show that the pathway is active here.
Only part of this genome's gene assignments is listed here.
Class: Metabolism > Metabolism of cofactors and vitamins

Porphyrins are a group of chemical compounds with the backbone ring structure consisting of four linked pyrrole units. Metal complexes of porphyrins, as well as those of corrinoids with the one-carbon shorter ring structure, play important biological roles. They include iron-containing heme, magnesium-containing chlorophyll, nickel-containing coenzyme F430 and cobalt-containing cobamide (such as vitamin B12 coenzyme) as shown in this map.

## Siroheme biosynthesis, glutamyl-tRNA => siroheme (module M00846, partly present)
Step 1: L-Glutamyl-tRNA(Glu) => (S)-4-Amino-5-oxopentanoate. L-Glutamyl-tRNA(Glu) + NADPH + H+ <=> (S)-4-Amino-5-oxopentanoate + tRNA(Glu) + NADP+ (R04109, EC 1.2.1.70). Catalysed by glutamyl-tRNA reductase: hemA (MF408_06910).
Step 2: (S)-4-Amino-5-oxopentanoate => 5-Aminolevulinate. Reaction R02272.
Step 3: 5-Aminolevulinate => Porphobilinogen. Reaction R00036.
Step 4: Porphobilinogen => Hydroxymethylbilane. 4 Porphobilinogen + H2O <=> Hydroxymethylbilane + 4 Ammonia (R00084, EC 2.5.1.61). Catalysed by hydroxymethylbilane synthase: hemC (MF408_06900).
Step 5: Hydroxymethylbilane => Uroporphyrinogen III. Reaction R03165.
Step 6: Uroporphyrinogen III => Precorrin 2. 2 S-Adenosyl-L-methionine + Uroporphyrinogen III <=> 2 S-Adenosyl-L-homocysteine + Precorrin 2 (R03194, EC 2.1.1.107). Catalysed by uroporphyrin-III C-methyltransferase / precorrin-2 dehydrogenase / sirohydrochlorin ferrochelatase: cobA (MF408_21970).
Step 7: Precorrin 2 => Sirohydrochlorin. Precorrin 2 + NAD+ <=> Sirohydrochlorin + NADH + H+ (R03947, EC 1.3.1.76). Catalysed by uroporphyrin-III C-methyltransferase / precorrin-2 dehydrogenase / sirohydrochlorin ferrochelatase: cobA.
Step 8: Sirohydrochlorin => Siroheme. Siroheme + 2 H+ <=> Fe2+ + Sirohydrochlorin (R02864, EC 4.99.1.4). Catalysed by uroporphyrin-III C-methyltransferase / precorrin-2 dehydrogenase / sirohydrochlorin ferrochelatase: cobA.

## Further reactions
- Uroporphyrinogen III => Coproporphyrinogen III. Uroporphyrinogen III <=> Coproporphyrinogen III + 4 CO2 (R03197, EC 4.1.1.37). Catalysed by uroporphyrinogen decarboxylase: hemE (MF408_04760).
- Adenosyl cobinamide => Adenosyl cobinamide phosphate. Adenosyl cobinamide + ATP <=> Adenosyl cobinamide phosphate + ADP (R05221, EC 2.7.1.156). Catalysed by adenosylcobinamide kinase / adenosylcobinamide-phosphate guanylyltransferase: cobU (MF408_24480).
- Adenosyl cobinamide => Adenosyl cobinamide phosphate. Adenosyl cobinamide + GTP <=> Adenosyl cobinamide phosphate + GDP (R06558, EC 2.7.1.156). Catalysed by adenosylcobinamide kinase / adenosylcobinamide-phosphate guanylyltransferase: cobU.
- Adenosyl cobinamide phosphate => Adenosine-GDP-cobinamide. Adenosyl cobinamide phosphate + GTP <=> Adenosine-GDP-cobinamide + Diphosphate (R05222, EC 2.7.7.62). Catalysed by adenosylcobinamide kinase / adenosylcobinamide-phosphate guanylyltransferase: cobU.
- Uroporphyrinogen I => Coproporphyrinogen I. Uroporphyrinogen I <=> Coproporphyrinogen I + 4 CO2 (R04972, EC 4.1.1.37). Catalysed by uroporphyrinogen decarboxylase: hemE.
- Heme O => Heme A. Heme O + H2O + 2 Acceptor <=> Heme A + 2 Reduced acceptor (R07412, EC 1.17.99.9). Catalysed by heme a synthase: MF408_21495.
